AGORA2 Enterobacter hormaechei YT2, a genome-scale metabolic model of Enterobacter hormaechei YT2: subsystems with one or two reactions

- Coenzyme A + 3-Oxoadipyl-CoA → Acetyl-CoA + Succinyl-CoA in the cytosol. 3-oxoadipyl-CoA thiolase (EC 2.3.1.174), no gene assigned.
Subsystem: Benzoate degradation

- 4-hydroxybenzoate + proton ⇌ Carbon dioxide + Phenol in the cytosol. 4 hydroxybenzoate carboxy lyase phenol forming, encoded by g.25881.CDS.2875.
Subsystem: Aminobenzoate degradation

- L-allysine → Water + proton + 1-piperideine-6-carboxylate in the cytosol. 2-Aminoadipate 6-semialdehyde (EC 1.2.1.31, 1.4.1.18), encoded by g.25881.CDS.232.
Subsystem: Tropane, piperidine and pyridine alkaloid biosynthesis

- Water + Isochorismate → 2,3-Dihydro-2,3-dihydroxybenzoate + Pyruvate in the cytosol. isochorismatase (EC 3.3.2.1), encoded by g.25881.CDS.1803.
- 2,3-Dihydro-2,3-dihydroxybenzoate + Nicotinamide adenine dinucleotide ⇌ 2,3-Dihydroxybenzoate + proton + Nicotinamide adenine dinucleotide - reduced in the cytosol. 2,3-dihydro-2,3-dihydroxybenzoate dehydrogenase (EC 1.3.1.28), encoded by g.25881.CDS.1792 or g.25881.CDS.1677.
Subsystem: Biosynthesis of siderophore group nonribosomal peptides

- dTTP + D-Glucose 1-phosphate + proton → dTDP-glucose(2-) + Diphosphate in the cytosol. Glucose-1-Phosphate Thymidylyltransferase (EC 2.7.7.24), encoded by g.25881.CDS.1723.
- dTDP-glucose(2-) → dTDP-4-dehydro-6-deoxy-alpha-D-glucose(2-) + Water in the cytosol. DTDPglucose 4, 6-Dehydratase (EC 4.2.1.46), encoded by g.25881.CDS.1887 or g.25881.CDS.1303.
Subsystem: Nucleotide sugar metabolism

- Water + Lactulose → D-Fructose + D-Galactose in the cytosol. B-galactosidase (Lactulose), encoded by 1259823.3.1907_12.peg.
Subsystem: Heparan sulfate degradation

- L-Glutamyl-tRNA(Glu) + proton + Nicotinamide adenine dinucleotide phosphate - reduced → L-Glutamate 1-semialdehyde + Nicotinamide adenine dinucleotide phosphate + tRNA (Glu) in the cytosol. glutamyl-tRNA reductase (EC 1.2.1.70), encoded by g.25881.CDS.1353.
- ATP + L-glutamate + tRNA (Glu) → AMP + L-Glutamyl-tRNA(Glu) + Diphosphate in the cytosol. Glutamyl-tRNA synthetase (EC 6.1.1.17), encoded by g.25881.CDS.643.
Subsystem: tRNA Charging

- Carbon dioxide + Water ⇌ proton + Bicarbonate in the cytosol. Carboxylic Acid Dissociation (EC 4.2.1.1), encoded by g.25881.CDS.2271 or g.25881.CDS.2662 or g.25881.CDS.3074.
- Hydrogen peroxide + methanol → formaldehyde + 2 Water in the cytosol. Peroxidase (Multiple Substrates) (EC 1.11.1.21, 1.11.1.6, 1.11.1.7), encoded by ((g.25881.CDS.3613 or g.25881.CDS.4269)) or ((g.25881.CDS.4269)).
Subsystem: Miscellaneous

- Isopentenyl diphosphate ⇌ Dimethylallyl diphosphate in the cytosol. Isopentenyl-Diphosphate D-Isomerase (EC 5.3.3.2), encoded by g.25881.CDS.893.
- ATP + (R)-mevalonate → (R)-5-phosphonatomevalonate(3-) + ADP + proton in the cytosol. Mevalonate Kinase (ATP) Cytosol, encoded by g.25881.CDS.905.
Subsystem: Squalene and cholesterol synthesis

- GT1b + Water → N-acetylneuraminate + GD1b in the cytosol. Sialidase, Cytosol (Neu2), encoded by g.25881.CDS.710 or g.25881.CDS.3913.
Subsystem: O-glycan degradation

- Nicotinamide adenine dinucleotide - reduced + 2 Nitric oxide + 2 O2 → proton + Nicotinamide adenine dinucleotide + 2 Nitrate in the cytosol. nitric oxide dioxygenase (EC 1.14.12.17), encoded by 1259823.3.587_87.peg.
- Nicotinamide adenine dinucleotide phosphate - reduced + 2 Nitric oxide + 2 O2 → proton + Nicotinamide adenine dinucleotide phosphate + 2 Nitrate in the cytosol. nitric oxide dioxygenase (EC 1.14.12.17), encoded by 1259823.3.587_87.peg.
Subsystem: Nitrogen metabolism

- Water + pantetheine → cysteaminium + (R)-Pantothenate in the cytosol. (R)-Pantetheine Amidohydrolase (EC 3.5.1.92), encoded by g.25881.CDS.2922.
- N-[(R)-pantothenoyl]-L-cysteinate + ATP ⇌ N-((R)-4-Phosphopantothenoyl)-L-cysteine + ADP + proton in the cytosol. ATP:Pantothenate 4-Phosphotransferase (EC 2.7.1.33), encoded by g.25881.CDS.2407.
Subsystem: CoA catabolism

- Water + Diphosphate → proton + 2 hydrogenphosphate in the cytosol. Inorganic Diphosphatase (EC 3.6.1.1), encoded by g.25881.CDS.2574.
Subsystem: Oxidative phosphorylation

- Nicotinamide adenine dinucleotide + All-trans-Retinol ⇌ proton + Nicotinamide adenine dinucleotide - reduced + All-trans-Retinal in the cytosol. Retinol Dehydrogenase (All-Trans) (EC 1.1.1.1, 1.1.1.105), encoded by g.25881.CDS.3238 or g.25881.CDS.1767 or g.25881.CDS.4367 or g.25881.CDS.1500.
Subsystem: Vitamin A metabolism

- ATP + Lipoate ⇌ lipoyl-AMP(1-) + Diphosphate in the cytosol. RE1944 (EC 2.3.1.65), encoded by g.25881.CDS.2026 or g.25881.CDS.2470.
Subsystem: Lipoate metabolism

- Water + Sedoheptulose 1,7-bisphosphate → hydrogenphosphate + Sedoheptulose 7-phosphate in the cytosol. Sedoheptulose 1,7-bisphosphate 1-phosphohydrolase, encoded by g.25881.CDS.1707.
Subsystem: Carbon fixation in photosynthetic organisms

- Nicotinamide adenine dinucleotide + 5beta-cholestane-3alpha,7alpha,26-triol ⇌ proton + Nicotinamide adenine dinucleotide - reduced + 3alpha,7alpha-dihydroxy-5beta-cholestan-26-al in the cytosol. Alcohol Dehydrogenase Bile Acid Biosynthesis, encoded by g.25881.CDS.3238 or g.25881.CDS.1767 or g.25881.CDS.4367 or g.25881.CDS.1500.
Subsystem: Bile acid synthesis